A KEGG organism pathway
Organism: Streptomyces aureoverticillatus (Prokaryotes > Bacteria > Actinomycetota > Streptomyces) (part 2 of 2)
Projected from a reference pathway through KEGG orthologs, so not all of it need apply to this organism.

Further reactions
  L-Glutamate <=> 2-Oxoglutarate. L-Glutamate + NAD+ + H2O <=> 2-Oxoglutarate + Ammonia + NADH + H+ (R00243, EC 1.4.1.2, 1.4.1.3). Catalysed by glutamate dehydrogenase (NAD(P)+): G3H79_04530; glutamate dehydrogenase: G3H79_22690.
  2-Oxoglutarate <=> Succinyl-CoA. 2-Oxoglutarate + CoA + NAD+ <=> Succinyl-CoA + CO2 + NADH + H+ (R08549, EC 1.2.1.105). Catalysed by dihydrolipoyl dehydrogenase: lpdA; multifunctional 2-oxoglutarate metabolism enzyme: G3H79_11450.
  L-Glutamate <=> 4-Aminobutanoate. L-Glutamate <=> 4-Aminobutanoate + CO2 (R00261, EC 4.1.1.15). Catalysed by glutamate decarboxylase: G3H79_16175.
  4-Aminobutanoate <=> Succinate semialdehyde. 4-Aminobutanoate + 2-Oxoglutarate <=> Succinate semialdehyde + L-Glutamate (R01648, EC 2.6.1.19). Catalysed by 4-aminobutyrate aminotransferase: G3H79_06190; 4-aminobutyrate aminotransferase / (S)-3-amino-2-methylpropionate transaminase / 5-aminovalerate transaminase: gabT.
  L-Glutamate <=> L-Glutamyl-tRNA(Glu). tRNA(Glu) + L-Glutamate + ATP <=> L-Glutamyl-tRNA(Glu) + Diphosphate + AMP (R05578, EC 6.1.1.17). Catalysed by glutamyl-tRNA synthetase: G3H79_09975.
  L-Glutamyl-tRNA(Glu) <=> (S)-4-Amino-5-oxopentanoate. L-Glutamyl-tRNA(Glu) + NADPH + H+ <=> (S)-4-Amino-5-oxopentanoate + tRNA(Glu) + NADP+ (R04109, EC 1.2.1.70). Catalysed by glutamyl-tRNA reductase: G3H79_15695.
  (S)-4-Amino-5-oxopentanoate <=> 5-Aminolevulinate. 5-Aminolevulinate <=> (S)-4-Amino-5-oxopentanoate (R02272, EC 5.4.3.8). Catalysed by glutamate-1-semialdehyde 2,1-aminomutase: G3H79_06840, hemL (G3H79_15505).
  5-Aminolevulinate <=> Porphobilinogen. 2 5-Aminolevulinate <=> Porphobilinogen + 2 H2O (R00036, EC 4.2.1.24). Catalysed by porphobilinogen synthase: hemB (G3H79_15680).
  Porphobilinogen <=> Hydroxymethylbilane. 4 Porphobilinogen + H2O <=> Hydroxymethylbilane + 4 Ammonia (R00084, EC 2.5.1.61). Catalysed by hydroxymethylbilane synthase: hemC (G3H79_15690), hemC (G3H79_35350).
  Hydroxymethylbilane <=> Uroporphyrinogen III. Hydroxymethylbilane <=> Uroporphyrinogen III + H2O (R03165, EC 4.2.1.75). Catalysed by uroporphyrinogen-III synthase: G3H79_22960; uroporphyrinogen III methyltransferase / synthase: G3H79_15685.
  Uroporphyrinogen III <=> Precorrin 2. 2 S-Adenosyl-L-methionine + Uroporphyrinogen III <=> 2 S-Adenosyl-L-homocysteine + Precorrin 2 (R03194, EC 2.1.1.107). Catalysed by uroporphyrin-III C-methyltransferase / precorrin-2 dehydrogenase / sirohydrochlorin ferrochelatase: cobA (G3H79_30955); uroporphyrinogen III methyltransferase / synthase: G3H79_15685.
  Precorrin 2 <=> Sirohydrochlorin. Precorrin 2 + NAD+ <=> Sirohydrochlorin + NADH + H+ (R03947, EC 1.3.1.76). Catalysed by uroporphyrin-III C-methyltransferase / precorrin-2 dehydrogenase / sirohydrochlorin ferrochelatase: cobA.
  Isocitrate <=> Glyoxylate. Isocitrate <=> Succinate + Glyoxylate (R00479, EC 4.1.3.1). Catalysed by isocitrate/methylisocitrate lyase: aceA.
  3-Phospho-D-glycerate <=> 3-Phosphonooxypyruvate. 3-Phospho-D-glycerate + NAD+ <=> 3-Phosphonooxypyruvate + NADH + H+ (R01513, EC 1.1.1.95). Catalysed by D-3-phosphoglycerate dehydrogenase / 2-oxoglutarate reductase: G3H79_02700, G3H79_05895, G3H79_10200.
  D-Fructose 6-phosphate <=> D-Erythrose 4-phosphate. D-Fructose 6-phosphate + Orthophosphate <=> Acetyl phosphate + D-Erythrose 4-phosphate + H2O (R00761, EC 4.1.2.22). Catalysed by xylulose-5-phosphate/fructose-6-phosphate phosphoketolase: G3H79_34405, G3H79_34855.
  D-Fructose 6-phosphate <=> D-Fructose 1,6-bisphosphate. Diphosphate + D-Fructose 6-phosphate <=> Orthophosphate + D-Fructose 1,6-bisphosphate (R00764, EC 2.7.1.90). Catalysed by ATP-dependent phosphofructokinase / diphosphate-dependent phosphofructokinase: G3H79_10825, G3H79_27465, G3H79_32915.
  D-Ribose 5-phosphate <=> 5-Phospho-alpha-D-ribose 1-diphosphate. ATP + D-Ribose 5-phosphate <=> AMP + 5-Phospho-alpha-D-ribose 1-diphosphate (R01049, EC 2.7.6.1). Catalysed by ribose-phosphate pyrophosphokinase: G3H79_21850.
  Hydrogen sulfide + O-Acetyl-L-serine <=> Acetate + L-Cysteine. O-Acetyl-L-serine + Hydrogen sulfide <=> L-Cysteine + Acetate (R00897, EC 2.5.1.47). Catalysed by cysteine synthase: G3H79_23845, G3H79_25735, G3H79_34140.
  L-Serine <=> 5,10-Methylenetetrahydromethanopterin. L-Serine + 5,6,7,8-Tetrahydromethanopterin <=> 5,10-Methylenetetrahydromethanopterin + Glycine + H2O (R09099, EC 2.1.2.1). Catalysed by glycine hydroxymethyltransferase: G3H79_10470, G3H79_11190, G3H79_13750.
  2-Phospho-D-glycerate <=> 3-Phospho-D-glycerate (R01518, EC 5.4.2.11). Catalysed by 2,3-bisphosphoglycerate-dependent phosphoglycerate mutase: G3H79_20050; 2,3-bisphosphoglycerate-dependent phosphoglycerate mutase: G3H79_03540.
  alpha-D-Glucose 6-phosphate <=> beta-D-Fructose 6-phosphate (R02740, EC 5.3.1.9). Catalysed by glucose-6-phosphate isomerase: pgi.
  Homogentisate <=> 4-Maleylacetoacetate. Homogentisate + Oxygen <=> 4-Maleylacetoacetate (R02519, EC 1.13.11.5). Catalysed by homogentisate 1,2-dioxygenase: hmgA (G3H79_30065).
  Maleylpyruvate <=> 3-Fumarylpyruvate (R03868, EC 5.2.1.4). Catalysed by maleylpyruvate isomerase: G3H79_28530, G3H79_39585.
  4-Hydroxybenzoate <=> Phenol. 4-Hydroxybenzoate <=> Phenol + CO2 (R01238, EC 4.1.1.61). Catalysed by flavin prenyltransferase: G3H79_15435.
  3,4-Dihydroxybenzoate <=> 3-Carboxy-cis,cis-muconate. 3,4-Dihydroxybenzoate + Oxygen <=> 3-Carboxy-cis,cis-muconate (R01631, EC 1.13.11.3). Catalysed by protocatechuate 3,4-dioxygenase, alpha subunit: pcaG (G3H79_04950); protocatechuate 3,4-dioxygenase, beta subunit: pcaH (G3H79_04945).
  Formate <=> CO2. Formate + NAD+ <=> H+ + CO2 + NADH (R00519, EC 1.17.1.9). Catalysed by formate dehydrogenase subunit gamma: G3H79_30235.
  4-Hydroxybenzoate <=> 3,4-Dihydroxybenzoate. 4-Hydroxybenzoate + Oxygen + NADPH + H+ <=> 3,4-Dihydroxybenzoate + NADP+ + H2O (R01298, EC 1.14.13.2). Catalysed by p-hydroxybenzoate 3-monooxygenase: G3H79_17310, G3H79_22040.
  S-(Hydroxymethyl)glutathione <=> S-Formylglutathione. S-(Hydroxymethyl)glutathione + NAD+ <=> S-Formylglutathione + NADH + H+ (R06983, EC 1.1.1.284). Catalysed by S-(hydroxymethyl)glutathione dehydrogenase / alcohol dehydrogenase: G3H79_26440, G3H79_30095.
  3-Hydroxybenzaldehyde <=> 3-Hydroxybenzoate. 3-Hydroxybenzaldehyde + NAD+ + H2O <=> 3-Hydroxybenzoate + NADH + H+ (R07667, EC 1.2.1.28). Catalysed by benzaldehyde dehydrogenase (NAD): G3H79_34625.
  4-Hydroxybenzaldehyde <=> 4-Hydroxybenzoate. 4-Hydroxybenzaldehyde + NAD+ + H2O <=> 4-Hydroxybenzoate + NADH + H+ (R01293, EC 1.2.1.28). Catalysed by benzaldehyde dehydrogenase (NAD): G3H79_34625.
  D-Gluconic acid <=> 6-Phospho-D-gluconate. ATP + D-Gluconic acid <=> ADP + 6-Phospho-D-gluconate (R01737, EC 2.7.1.12). Catalysed by gluconokinase: G3H79_30245.
  L-Aspartate 4-semialdehyde <=> (2S,4S)-4-Hydroxy-2,3,4,5-tetrahydrodipicolinate. L-Aspartate 4-semialdehyde + Pyruvate <=> (2S,4S)-4-Hydroxy-2,3,4,5-tetrahydrodipicolinate + H2O (R10147, EC 4.3.3.7). Catalysed by 4-hydroxy-tetrahydrodipicolinate synthase: dapA (G3H79_09090), G3H79_25355, dapA (G3H79_28795), G3H79_28950.
  L-2,4-Diaminobutanoate <=> 1,3-Diaminopropane. L-2,4-Diaminobutanoate <=> 1,3-Diaminopropane + CO2 (R07650, EC 4.1.1.86). Catalysed by L-2,4-diaminobutyrate decarboxylase: G3H79_24115.
  Ectoine <=> 5-Hydroxyectoine. Ectoine + 2-Oxoglutarate + Oxygen <=> 5-Hydroxyectoine + Succinate + CO2 (R08050, EC 1.14.11.55). Catalysed by ectoine hydroxylase: thpD (G3H79_29040).
  3-Hydroxypimeloyl-CoA <=> 3-Oxopimeloyl-CoA. 3-Hydroxypimeloyl-CoA + NAD+ <=> 3-Oxopimeloyl-CoA + NADH + H+ (R05305, EC 1.1.1.35). Catalysed by 3-hydroxyacyl-CoA dehydrogenase / enoyl-CoA hydratase / 3-hydroxybutyryl-CoA epimerase: G3H79_04765.
  3-Oxopimeloyl-CoA <=> Glutaryl-CoA. 3-Oxopimeloyl-CoA + CoA <=> Glutaryl-CoA + Acetyl-CoA (R05586, EC 2.3.1.16). Catalysed by acetyl-CoA acyltransferase: G3H79_05005, G3H79_26270, G3H79_07790, G3H79_26400, G3H79_32230.
  Xanthine <=> Urate. Xanthine + NAD+ + H2O <=> Urate + NADH + H+ (R02103, EC 1.17.1.4). Catalysed by xanthine dehydrogenase YagR molybdenum-binding subunit: G3H79_00860, G3H79_01720; xanthine dehydrogenase YagS FAD-binding subunit: G3H79_00855, G3H79_01725; xanthine dehydrogenase YagT iron-sulfur-binding subunit: G3H79_00850, G3H79_01730.
  Urate <=> 5-Hydroxyisourate. Urate + Oxygen + H2O <=> 5-Hydroxyisourate + Hydrogen peroxide (R02106, EC 1.7.3.3). Catalysed by urate oxidase: pucL (G3H79_06600).
  5-Hydroxyisourate <=> 5-Hydroxy-2-oxo-4-ureido-2,5-dihydro-1H-imidazole-5-carboxylate. 5-Hydroxyisourate + H2O <=> 5-Hydroxy-2-oxo-4-ureido-2,5-dihydro-1H-imidazole-5-carboxylate (R06601, EC 3.5.2.17). Catalysed by 5-hydroxyisourate hydrolase: uraH (G3H79_06605).
  5-Hydroxy-2-oxo-4-ureido-2,5-dihydro-1H-imidazole-5-carboxylate <=> (S)-Allantoin. 5-Hydroxy-2-oxo-4-ureido-2,5-dihydro-1H-imidazole-5-carboxylate <=> (S)-Allantoin + CO2 (R06604, EC 4.1.1.97). Catalysed by 2-oxo-4-hydroxy-4-carboxy-5-ureidoimidazoline decarboxylase: uraD (G3H79_06610), G3H79_13580.
  (S)-Allantoin <=> Allantoate. (S)-Allantoin + H2O <=> Allantoate (R02425, EC 3.5.2.5). Catalysed by allantoinase: allB (G3H79_06415).
  Allantoate <=> (S)-Ureidoglycolate + Urea. Allantoate + H2O <=> (S)-Ureidoglycolate + Urea (R02422, EC 3.5.3.4). Catalysed by allantoicase: alc (G3H79_06410).
  Urea <=> HCO3- + Ammonia. Urea + 2 H2O <=> HCO3- + 2 Ammonia (R13420, EC 3.5.1.5). Catalysed by urease subunit alpha: G3H79_10100, G3H79_32830; urease subunit beta: G3H79_32825; urease subunit gamma: G3H79_32820; urease subunit gamma/beta: ureA (G3H79_10105).
  Ammonia <=> L-Glutamine. ATP + L-Glutamate + Ammonia <=> ADP + Orthophosphate + L-Glutamine (R00253, EC 6.3.1.2). Catalysed by glutamine synthetase: G3H79_26850, G3H79_26970, glnA (G3H79_27055), G3H79_30650.
  1,3,7-Trimethyluric acid <=> 3,6,8-Trimethylallantoin. 1,3,7-Trimethyluric acid + Oxygen + 2 H2O <=> 3,6,8-Trimethylallantoin + CO2 + Hydrogen peroxide (R07981, EC 1.7.3.3). Catalysed by urate oxidase: pucL.
  Acrylic acid <=> Acrylamide. Acrylic acid + Ammonia <=> Acrylamide + H2O (R05551, EC 3.5.1.4). Catalysed by amidase: G3H79_00300, G3H79_03185, G3H79_33690, G3H79_38365.
  O-Succinyl-L-homoserine + Hydrogen sulfide <=> L-Homocysteine + Succinate (R01288, EC 2.5.1.48). Catalysed by cystathionine gamma-synthase: G3H79_13030.
  Anthranilate <=> Anthraniloyl-CoA. ATP + Anthranilate + CoA <=> AMP + Diphosphate + Anthraniloyl-CoA (R00982, EC 6.2.1.32). Catalysed by 2-aminobenzoate-CoA ligase: G3H79_08025.
  Anthraniloyl-CoA <=> 2-Amino-5-oxocyclohex-1-enecarbonyl-CoA. Anthraniloyl-CoA + Oxygen + 2 NADH + 2 H+ <=> 2-Amino-5-oxocyclohex-1-enecarbonyl-CoA + H2O + 2 NAD+ (R03998, EC 1.14.13.40). Catalysed by anthraniloyl-CoA monooxygenase: G3H79_08040.
  Anthraniloyl-CoA <=> 2-Amino-5-oxocyclohex-1-enecarbonyl-CoA. Anthraniloyl-CoA + Oxygen + 2 NADPH + 2 H+ <=> 2-Amino-5-oxocyclohex-1-enecarbonyl-CoA + H2O + 2 NADP+ (R03999, EC 1.14.13.40). Catalysed by anthraniloyl-CoA monooxygenase: G3H79_08040.
  Thiosulfate <=> Sulfite. Thiosulfate + Cyanide ion <=> Sulfite + Thiocyanate (R01931, EC 2.8.1.1). Catalysed by thiosulfate/3-mercaptopyruvate sulfurtransferase: G3H79_08420, G3H79_19825.
  D-Glucose 1-phosphate <=> UDP-glucose. UTP + D-Glucose 1-phosphate <=> Diphosphate + UDP-glucose (R00289, EC 2.7.7.9). Catalysed by UTP--glucose-1-phosphate uridylyltransferase: galU (G3H79_21555).
  UDP-glucose <=> UDP-glucuronate. UDP-glucose + H2O + 2 NAD+ <=> UDP-glucuronate + 2 NADH + 2 H+ (R00286, EC 1.1.1.22). Catalysed by UDPglucose 6-dehydrogenase: G3H79_22290.
  O-Phospho-L-serine <=> L-Serine. O-Phospho-L-serine + H2O <=> L-Serine + Orthophosphate (R00582, EC 3.1.3.3). Catalysed by phosphoserine phosphatase: G3H79_18485, serB (G3H79_29420).
  (R)-Lactate <=> Pyruvate. (R)-Lactate + NAD+ <=> Pyruvate + NADH + H+ (R00704, EC 1.1.1.28). Catalysed by D-lactate dehydrogenase: G3H79_27470.
  Ethanol <=> Acetaldehyde. Ethanol + NADP+ <=> Acetaldehyde + NADPH + H+ (R00746, EC 1.1.1.2). Catalysed by alcohol dehydrogenase (NADP+): G3H79_13055.
  Ethanol <=> Acetaldehyde. Ethanol + NAD+ <=> Acetaldehyde + NADH + H+ (R00754, EC 1.1.1.1). Catalysed by S-(hydroxymethyl)glutathione dehydrogenase / alcohol dehydrogenase: G3H79_26440, G3H79_30095; acetaldehyde dehydrogenase / alcohol dehydrogenase: adhE.
  D-Fructose 1-phosphate <=> Glycerone phosphate. D-Fructose 1-phosphate <=> Glycerone phosphate + D-Glyceraldehyde (R02568, EC 4.1.2.13). Catalysed by fructose-bisphosphate aldolase, class II: fbaA, G3H79_37340.
  alpha-D-Glucose <=> beta-D-Glucose (R01602, EC 5.1.3.3). Catalysed by aldose 1-epimerase: G3H79_17055.
  D-Glucono-1,5-lactone <=> D-Gluconic acid. D-Glucono-1,5-lactone + H2O <=> D-Gluconic acid (R01519, EC 3.1.1.17). Catalysed by gluconolactonase: G3H79_38865.
  beta-D-Glucose <=> beta-D-Glucose 6-phosphate. ATP + beta-D-Glucose <=> ADP + beta-D-Glucose 6-phosphate (R01600, EC 2.7.1.2). Catalysed by glucokinase: G3H79_06325, G3H79_27430, G3H79_33950.
  beta-D-Glucose <=> beta-D-Glucose 6-phosphate. Polyphosphate + beta-D-Glucose <=> Polyphosphate + beta-D-Glucose 6-phosphate (R02187, EC 2.7.1.63). Catalysed by polyphosphate glucokinase: G3H79_12500.
  alpha-D-Glucose <=> alpha-D-Glucose 6-phosphate. ATP + alpha-D-Glucose <=> ADP + alpha-D-Glucose 6-phosphate (R01786, EC 2.7.1.2). Catalysed by glucokinase: G3H79_06325, G3H79_27430, G3H79_33950.
  alpha-D-Glucose <=> alpha-D-Glucose 6-phosphate. Polyphosphate + alpha-D-Glucose <=> Polyphosphate + alpha-D-Glucose 6-phosphate (R02189, EC 2.7.1.63). Catalysed by polyphosphate glucokinase: G3H79_12500.
  Butanal <=> Butanoyl-CoA. Butanal + CoA + NAD+ <=> Butanoyl-CoA + NADH + H+ (R01172, EC 1.2.1.10). Catalysed by acetaldehyde dehydrogenase / alcohol dehydrogenase: adhE.
  Butanoyl-CoA <=> Crotonoyl-CoA. Butanoyl-CoA + NADP+ <=> Crotonoyl-CoA + NADPH + H+ (R09738, EC 1.3.1.86). Catalysed by crotonyl-CoA reductase: ccrA (G3H79_06000).
  myo-Inositol <=> 2,4,6/3,5-Pentahydroxycyclohexanone. myo-Inositol + NAD+ <=> 2,4,6/3,5-Pentahydroxycyclohexanone + NADH + H+ (R01183, EC 1.1.1.18). Catalysed by myo-inositol 2-dehydrogenase / D-chiro-inositol 1-dehydrogenase: G3H79_06355, G3H79_35550.
  2,4,6/3,5-Pentahydroxycyclohexanone <=> 3D-3,5/4-Trihydroxycyclohexane-1,2-dione. 2,4,6/3,5-Pentahydroxycyclohexanone <=> 3D-3,5/4-Trihydroxycyclohexane-1,2-dione + H2O (R02782, EC 4.2.1.44). Catalysed by inosose dehydratase: G3H79_24400.
  3D-3,5/4-Trihydroxycyclohexane-1,2-dione <=> 5-Deoxy-D-glucuronate. 3D-3,5/4-Trihydroxycyclohexane-1,2-dione + H2O <=> 5-Deoxy-D-glucuronate (R08603, EC 3.7.1.22). Catalysed by 3D-(3,5/4)-trihydroxycyclohexane-1,2-dione acylhydrolase (decyclizing): iolD (G3H79_24420).
  5-Deoxy-D-glucuronate <=> 2-Deoxy-5-keto-D-gluconic acid (R08503, EC 5.3.1.30). Catalysed by 5-deoxy-glucuronate isomerase: iolB (G3H79_24415).
  2-Deoxy-5-keto-D-gluconic acid <=> 2-Deoxy-5-keto-D-gluconic acid 6-phosphate. 2-Deoxy-5-keto-D-gluconic acid + ATP <=> 2-Deoxy-5-keto-D-gluconic acid 6-phosphate + ADP (R05661, EC 2.7.1.92). Catalysed by 5-dehydro-2-deoxygluconokinase: iolC (G3H79_24405).
  Benzoyl phosphate <=> Benzoate. Benzoyl phosphate + H2O <=> Benzoate + Orthophosphate (R01421, EC 3.6.1.7). Catalysed by acylphosphatase: G3H79_09795.
  Cholesterol <=> Cholest-4-en-3-one. Cholesterol + Oxygen <=> Cholest-4-en-3-one + Hydrogen peroxide (R01459, EC 1.1.3.6). Catalysed by cholesterol oxidase: G3H79_14175, G3H79_39685.
  Cholest-4-en-3-one <=> Delta4-Dafachronic acid. Cholest-4-en-3-one + 6 Reduced ferredoxin + 6 H+ + 3 Oxygen <=> Delta4-Dafachronic acid + 6 Oxidized ferredoxin + 4 H2O (R11357, EC 1.14.15.29). Catalysed by cholest-4-en-3-one 26-monooxygenase: G3H79_26265.
  Delta4-Dafachronic acid <=> (25S)-3-Oxocholest-4-en-26-oyl-CoA. ATP + Delta4-Dafachronic acid + CoA <=> AMP + Diphosphate + (25S)-3-Oxocholest-4-en-26-oyl-CoA (R10770, EC 6.2.1.42). Catalysed by 3-oxocholest-4-en-26-oate---CoA ligase: G3H79_34970.
  (25S)-3-Oxocholest-4-en-26-oyl-CoA <=> 3-Oxocholest-4,24-dien-26-oyl-CoA. (25S)-3-Oxocholest-4-en-26-oyl-CoA + Acceptor <=> 3-Oxocholest-4,24-dien-26-oyl-CoA + Reduced acceptor (R13463, EC 1.3.99.-). Catalysed by 3-oxocholest-4-en-26-oyl-CoA dehydrogenase beta subunit: G3H79_17935.
  (25R)-3-Oxocholest-4-en-26-oate <=> (25R)-3-Oxocholest-4-en-26-oyl-CoA. (25R)-3-Oxocholest-4-en-26-oate + ATP + CoA <=> (25R)-3-Oxocholest-4-en-26-oyl-CoA + AMP + Diphosphate (R13461, EC 6.2.1.42). Catalysed by 3-oxocholest-4-en-26-oate---CoA ligase: G3H79_34970.
  Pyridoxine <=> Pyridoxal. Pyridoxine + NADP+ <=> Pyridoxal + NADPH + H+ (R01708, EC 1.1.1.65). Catalysed by pyridoxine 4-dehydrogenase: G3H79_06510, G3H79_35850.
  Pyridoxamine <=> Pyridoxal. Pyridoxamine + H2O + Oxygen <=> Pyridoxal + Ammonia + Hydrogen peroxide (R01710, EC 1.4.3.5). Catalysed by pyridoxamine 5'-phosphate oxidase: pdxH (G3H79_20740), G3H79_20960.
  Pyridoxine <=> Pyridoxal. Pyridoxine + Oxygen <=> Pyridoxal + Hydrogen peroxide (R01711, EC 1.4.3.5). Catalysed by pyridoxamine 5'-phosphate oxidase: pdxH, G3H79_20960.
  L-Homoserine <=> O-Phospho-L-homoserine. ATP + L-Homoserine <=> ADP + O-Phospho-L-homoserine (R01771, EC 2.7.1.39). Catalysed by homoserine kinase: G3H79_11230.
  O-Phospho-L-homoserine <=> L-Threonine. O-Phospho-L-homoserine + H2O <=> L-Threonine + Orthophosphate (R01466, EC 4.2.3.1). Catalysed by threonine synthase: G3H79_11235, G3H79_20280, G3H79_24445.
  L-Threonine <=> Glycine. L-Threonine <=> Glycine + Acetaldehyde (R00751, EC 4.1.2.48). Catalysed by threonine aldolase: G3H79_33870.
  L-Homoserine <=> L-Aspartate 4-semialdehyde. L-Homoserine + NAD+ <=> L-Aspartate 4-semialdehyde + NADH + H+ (R01773, EC 1.1.1.3). Catalysed by homoserine dehydrogenase: G3H79_11240.
  L-Homoserine <=> L-Aspartate 4-semialdehyde. L-Homoserine + NADP+ <=> L-Aspartate 4-semialdehyde + NADPH + H+ (R01775, EC 1.1.1.3). Catalysed by homoserine dehydrogenase: G3H79_11240.
  Links 3-Hydroxy-5,9,17-trioxo-4,5:9,10-disecoandrosta-1(10),2-dien-4-oate and 3-[(3aS,4S,7aS)-7a-Methyl-1,5-dioxo-octahydro-1H-inden-4-yl]propanoate. 3-Hydroxy-5,9,17-trioxo-4,5:9,10-disecoandrosta-1(10),2-dien-4-oate + H2O <=> 3-[(3aS,4S,7aS)-7a-Methyl-1,5-dioxo-octahydro-1H-inden-4-yl]propanoate + (2Z,4Z)-2-Hydroxyhexa-2,4-dienoate (R09883, EC 3.7.1.17). Catalysed by 4,5:9,10-diseco-3-hydroxy-5,9,17-trioxoandrosta-1(10),2-diene-4-oate hydrolase: G3H79_28030.
  3-[(3aS,4S,7aS)-7a-Methyl-1,5-dioxo-octahydro-1H-inden-4-yl]propanoate <=> 3-[(3aS,4S,7aS)-7a-Methyl-1,5-dioxo-octahydro-1H-inden-4-yl]propanoyl-CoA. ATP + 3-[(3aS,4S,7aS)-7a-Methyl-1,5-dioxo-octahydro-1H-inden-4-yl]propanoate + CoA <=> AMP + Diphosphate + 3-[(3aS,4S,7aS)-7a-Methyl-1,5-dioxo-octahydro-1H-inden-4-yl]propanoyl-CoA (R10769, EC 6.2.1.41). Catalysed by HIP---CoA ligase: G3H79_21015.
  L-Rhamnose <=> L-Rhamnulose (R02437, EC 5.3.1.14). Catalysed by L-rhamnose isomerase / sugar isomerase: rhaI (G3H79_39620).
  L-Rhamnulose <=> L-Rhamnulose 1-phosphate. ATP + L-Rhamnulose <=> ADP + L-Rhamnulose 1-phosphate (R03014, EC 2.7.1.5). Catalysed by rhamnulokinase: G3H79_39630.
  (S)-Lactate <=> Pyruvate. (S)-Lactate + NAD+ <=> Pyruvate + NADH + H+ (R00703, EC 1.1.1.27). Catalysed by L-lactate dehydrogenase: G3H79_35470.
  (4R,7R)-4-Isopropenyl-7-methyl-2-oxo-oxepanone <=> (3R)-6-Hydroxy-3-isopropenyl-heptanoate. (4R,7R)-4-Isopropenyl-7-methyl-2-oxo-oxepanone + H2O <=> (3R)-6-Hydroxy-3-isopropenyl-heptanoate (R06390, EC 3.1.1.83). Catalysed by epsilon-lactone hydrolase: G3H79_36315.
  epsilon-Caprolactone <=> 6-Hydroxyhexanoic acid. epsilon-Caprolactone + H2O <=> 6-Hydroxyhexanoic acid (R03751, EC 3.1.1.17, 3.1.1.83). Catalysed by gluconolactonase: G3H79_38865; epsilon-lactone hydrolase: G3H79_36315.
  N-Succinyl-LL-2,6-diaminoheptanedioate <=> LL-2,6-Diaminoheptanedioate. N-Succinyl-LL-2,6-diaminoheptanedioate + H2O <=> Succinate + LL-2,6-Diaminoheptanedioate (R02734, EC 3.5.1.18). Catalysed by succinyl-diaminopimelate desuccinylase: G3H79_12200.
  LL-2,6-Diaminoheptanedioate <=> meso-2,6-Diaminoheptanedioate (R02735, EC 5.1.1.7). Catalysed by diaminopimelate epimerase: G3H79_08810.
  meso-2,6-Diaminoheptanedioate <=> L-Lysine. meso-2,6-Diaminoheptanedioate <=> L-Lysine + CO2 (R00451, EC 4.1.1.20). Catalysed by diaminopimelate decarboxylase: lysA (G3H79_01650), lysA (G3H79_11245), lysA (G3H79_32645).
  L-Fuculose 1-phosphate <=> (S)-Lactaldehyde + Glycerone phosphate. L-Fuculose 1-phosphate <=> Glycerone phosphate + (S)-Lactaldehyde (R02262, EC 4.1.2.17). Catalysed by L-fuculose-phosphate aldolase: G3H79_29185.
  D-Fructose <=> D-Fructose 1-phosphate. Protein N(pi)-phospho-L-histidine + D-Fructose <=> Protein histidine + D-Fructose 1-phosphate (R03232, EC 2.7.1.202). Catalysed by fructose PTS system EIIBC or EIIC component: G3H79_21465.
  2-Carboxy-2,5-dihydro-5-oxofuran-2-acetate <=> 3-Carboxy-cis,cis-muconate (R03307, EC 5.5.1.2). Catalysed by 3-carboxy-cis,cis-muconate cycloisomerase: pcaB (G3H79_04955).
  2-Carboxy-2,5-dihydro-5-oxofuran-2-acetate <=> 2-Oxo-2,3-dihydrofuran-5-acetate. 2-Carboxy-2,5-dihydro-5-oxofuran-2-acetate <=> 2-Oxo-2,3-dihydrofuran-5-acetate + CO2 (R03470, EC 4.1.1.44). Catalysed by 3-oxoadipate enol-lactonase / 4-carboxymuconolactone decarboxylase: pcaC.
  D-Allose 6-phosphate <=> D-Allulose 6-phosphate (R09030, EC 5.3.1.6). Catalysed by ribose 5-phosphate isomerase B: G3H79_24800.
  3-Hydroxy-3-(4-methylpent-3-en-1-yl)glutaryl-CoA <=> 7-Methyl-3-oxo-6-octenoyl-CoA. 3-Hydroxy-3-(4-methylpent-3-en-1-yl)glutaryl-CoA <=> 7-Methyl-3-oxo-6-octenoyl-CoA + Acetate (R08090, EC 4.1.3.4). Catalysed by hydroxymethylglutaryl-CoA lyase: G3H79_24140.
  7-Methyl-3-oxo-6-octenoyl-CoA <=> 5-Methylhex-4-enoyl-CoA + Acetyl-CoA. 7-Methyl-3-oxo-6-octenoyl-CoA + CoA <=> 5-Methylhex-4-enoyl-CoA + Acetyl-CoA (R08091, EC 2.3.1.16). Catalysed by acetyl-CoA acyltransferase: G3H79_05005, G3H79_26270, G3H79_07790, G3H79_26400, G3H79_32230.
  (2E)-5-Methylhexa-2,4-dienoyl-CoA <=> 3-Hydroxy-5-methylhex-4-enoyl-CoA. (2E)-5-Methylhexa-2,4-dienoyl-CoA + H2O <=> 3-Hydroxy-5-methylhex-4-enoyl-CoA (R08093, EC 4.2.1.17). Catalysed by enoyl-CoA hydratase: G3H79_01550, G3H79_10530; 3-hydroxyacyl-CoA dehydrogenase / enoyl-CoA hydratase / 3-hydroxybutyryl-CoA epimerase: G3H79_04765.
  3-Hydroxy-5-methylhex-4-enoyl-CoA <=> 5-Methyl-3-oxo-4-hexenoyl-CoA. 3-Hydroxy-5-methylhex-4-enoyl-CoA + NAD+ <=> 5-Methyl-3-oxo-4-hexenoyl-CoA + NADH + H+ (R08094, EC 1.1.1.35). Catalysed by 3-hydroxyacyl-CoA dehydrogenase / enoyl-CoA hydratase / 3-hydroxybutyryl-CoA epimerase: G3H79_04765.
  5-Methyl-3-oxo-4-hexenoyl-CoA <=> 3-Methylcrotonyl-CoA. 5-Methyl-3-oxo-4-hexenoyl-CoA + CoA <=> 3-Methylcrotonyl-CoA + Acetyl-CoA (R08095, EC 2.3.1.16). Catalysed by acetyl-CoA acyltransferase: G3H79_05005, G3H79_26270, G3H79_07790, G3H79_26400, G3H79_32230.
  O-Phospho-L-serine <=> 3-Phosphonooxypyruvate. O-Phospho-L-serine + 2-Oxoglutarate <=> 3-Phosphonooxypyruvate + L-Glutamate (R04173, EC 2.6.1.52). Catalysed by phosphoserine aminotransferase: serC (G3H79_20660).
  2,3,4,5-Tetrahydrodipicolinate <=> (2S,4S)-4-Hydroxy-2,3,4,5-tetrahydrodipicolinate. 2,3,4,5-Tetrahydrodipicolinate + NAD+ + H2O <=> (2S,4S)-4-Hydroxy-2,3,4,5-tetrahydrodipicolinate + NADH + H+ (R04198, EC 1.17.1.8). Catalysed by 4-hydroxy-tetrahydrodipicolinate reductase: G3H79_09115.
  2,3,4,5-Tetrahydrodipicolinate <=> (2S,4S)-4-Hydroxy-2,3,4,5-tetrahydrodipicolinate. 2,3,4,5-Tetrahydrodipicolinate + NADP+ + H2O <=> (2S,4S)-4-Hydroxy-2,3,4,5-tetrahydrodipicolinate + NADPH + H+ (R04199, EC 1.17.1.8). Catalysed by 4-hydroxy-tetrahydrodipicolinate reductase: G3H79_09115.
  Protoanemonin <=> cis-Acetylacrylate. Protoanemonin + H2O <=> cis-Acetylacrylate (R05510, EC 3.1.1.45). Catalysed by carboxymethylenebutenolidase: G3H79_02730.
  2,3,4,5-Tetrahydrodipicolinate <=> N-Succinyl-2-L-amino-6-oxoheptanedioate. Succinyl-CoA + 2,3,4,5-Tetrahydrodipicolinate + H2O <=> CoA + N-Succinyl-2-L-amino-6-oxoheptanedioate (R04365, EC 2.3.1.117). Catalysed by 2,3,4,5-tetrahydropyridine-2,6-dicarboxylate N-succinyltransferase: dapD (G3H79_28775).
  N-Succinyl-LL-2,6-diaminoheptanedioate <=> N-Succinyl-2-L-amino-6-oxoheptanedioate. N-Succinyl-LL-2,6-diaminoheptanedioate + 2-Oxoglutarate <=> N-Succinyl-2-L-amino-6-oxoheptanedioate + L-Glutamate (R04475, EC 2.6.1.17). Catalysed by acetylornithine/N-succinyldiaminopimelate aminotransferase: G3H79_04300, G3H79_30840; N-succinyldiaminopimelate aminotransferase: G3H79_17080.
  cis-4-Carboxymethylenebut-2-en-4-olide <=> 2-Maleylacetate. cis-4-Carboxymethylenebut-2-en-4-olide + H2O <=> 2-Maleylacetate (R03893, EC 3.1.1.45). Catalysed by carboxymethylenebutenolidase: G3H79_02730.
  Parathion <=> Paraoxon. Parathion + [Reduced NADPH---hemoprotein reductase] + Oxygen <=> Paraoxon + [Oxidized NADPH---hemoprotein reductase] + Sulfur + H2O (R05259, EC 1.14.14.1). Catalysed by cytochrome P450 / NADPH-cytochrome P450 reductase: G3H79_35905.
  Chloroacetaldehyde <=> Chloroacetic acid. Chloroacetaldehyde + NAD+ + H2O <=> Chloroacetic acid + NADH + H+ (R05286, EC 1.2.1.3). Catalysed by aldehyde dehydrogenase (NAD+): G3H79_13285, G3H79_16200, G3H79_26315, G3H79_30090, G3H79_34305.
  Chloroacetic acid <=> Glycolate. Chloroacetic acid + H2O <=> Glycolate + Hydrochloric acid (R05287, EC 3.8.1.2, 3.8.1.3). Catalysed by 2-haloacid dehalogenase: G3H79_00420; haloacetate dehalogenase: G3H79_16345.
  trans-3-Chloro-2-propene-1-ol <=> trans-3-Chloroallyl aldehyde. trans-3-Chloro-2-propene-1-ol + NAD+ <=> trans-3-Chloroallyl aldehyde + NADH + H+ (R05233, EC 1.1.1.1). Catalysed by S-(hydroxymethyl)glutathione dehydrogenase / alcohol dehydrogenase: G3H79_26440, G3H79_30095; acetaldehyde dehydrogenase / alcohol dehydrogenase: adhE.
  trans-3-Chloroallyl aldehyde <=> trans-3-Chloroacrylic acid. trans-3-Chloroallyl aldehyde + H2O <=> trans-3-Chloroacrylic acid + 2 H+ (R05237, EC 1.2.1.3). Catalysed by aldehyde dehydrogenase (NAD+): G3H79_13285, G3H79_16200, G3H79_26315, G3H79_30090, G3H79_34305.
  cis-3-Chloro-2-propene-1-ol <=> cis-3-Chloroallyl aldehyde. cis-3-Chloro-2-propene-1-ol + NAD+ <=> cis-3-Chloroallyl aldehyde + NADH + H+ (R05234, EC 1.1.1.1). Catalysed by S-(hydroxymethyl)glutathione dehydrogenase / alcohol dehydrogenase: G3H79_26440, G3H79_30095; acetaldehyde dehydrogenase / alcohol dehydrogenase: adhE.
  cis-3-Chloroallyl aldehyde <=> cis-3-Chloroacrylic acid. cis-3-Chloroallyl aldehyde + H2O <=> cis-3-Chloroacrylic acid + 2 H+ (R05238, EC 1.2.1.3). Catalysed by aldehyde dehydrogenase (NAD+): G3H79_13285, G3H79_16200, G3H79_26315, G3H79_30090, G3H79_34305.
  Benzoylacetyl-CoA <=> Benzoyl-CoA. Benzoylacetyl-CoA + CoA <=> Benzoyl-CoA + Acetyl-CoA (R05506, EC 2.3.1.16). Catalysed by acetyl-CoA acyltransferase: G3H79_05005, G3H79_26270, G3H79_07790, G3H79_26400, G3H79_32230.
  3-(3-Hydroxyphenyl)propanoic acid <=> 3-(2,3-Dihydroxyphenyl)propanoate. 3-(3-Hydroxyphenyl)propanoic acid + Oxygen + NADH + H+ <=> 3-(2,3-Dihydroxyphenyl)propanoate + H2O + NAD+ (R06786, EC 1.14.13.127). Catalysed by 3-(3-hydroxy-phenyl)propionate hydroxylase: G3H79_08925.
  Phenylpropanoate <=> cis-3-(Carboxy-ethyl)-3,5-cyclo-hexadiene-1,2-diol. Phenylpropanoate + Oxygen + NADH + H+ <=> cis-3-(Carboxy-ethyl)-3,5-cyclo-hexadiene-1,2-diol + NAD+ (R06782, EC 1.14.12.19). Catalysed by 3-phenylpropionate/trans-cinnamate dioxygenase ferredoxin reductase component: G3H79_25670, G3H79_27540; 3-phenylpropionate/trans-cinnamate dioxygenase ferredoxin component: G3H79_28730.
  cis-2-Chloro-4-carboxymethylenebut-2-en-1,4-olide <=> 2-Chloromaleylacetate. cis-2-Chloro-4-carboxymethylenebut-2-en-1,4-olide + H2O <=> 2-Chloromaleylacetate (R05511, EC 3.1.1.45). Catalysed by carboxymethylenebutenolidase: G3H79_02730.
  trans-4-Carboxymethylenebut-2-en-4-olide <=> 2-Maleylacetate. trans-4-Carboxymethylenebut-2-en-4-olide + H2O <=> 2-Maleylacetate (R06838, EC 3.1.1.45). Catalysed by carboxymethylenebutenolidase: G3H79_02730.
  (4S,7R)-4-Isopropenyl-7-methyl-2-oxo-oxepanone <=> (3S)-6-Hydroxy-3-isopropenyl-heptanoate. (4S,7R)-4-Isopropenyl-7-methyl-2-oxo-oxepanone + H2O <=> (3S)-6-Hydroxy-3-isopropenyl-heptanoate (R06392, EC 3.1.1.83). Catalysed by epsilon-lactone hydrolase: G3H79_36315.
  2,5-Dichloro-carboxymethylenebut-2-en-4-olide <=> 2,5-Dichloro-4-oxohex-2-enedioate. 2,5-Dichloro-carboxymethylenebut-2-en-4-olide + H2O <=> 2,5-Dichloro-4-oxohex-2-enedioate (R06835, EC 3.1.1.45). Catalysed by carboxymethylenebutenolidase: G3H79_02730.
  1-Hydroxymethylnaphthalene <=> 1-Naphthaldehyde. 1-Hydroxymethylnaphthalene + NAD+ <=> 1-Naphthaldehyde + NADH + H+ (R06917, EC 1.1.1.1). Catalysed by S-(hydroxymethyl)glutathione dehydrogenase / alcohol dehydrogenase: G3H79_26440, G3H79_30095; acetaldehyde dehydrogenase / alcohol dehydrogenase: adhE.
  (2-Naphthyl)methanol <=> 2-Naphthaldehyde. (2-Naphthyl)methanol + NAD+ <=> 2-Naphthaldehyde + NADH + H+ (R06927, EC 1.1.1.1). Catalysed by S-(hydroxymethyl)glutathione dehydrogenase / alcohol dehydrogenase: G3H79_26440, G3H79_30095; acetaldehyde dehydrogenase / alcohol dehydrogenase: adhE.
  2-Phenylacetamide <=> Phenylacetic acid. 2-Phenylacetamide + H2O <=> Phenylacetic acid + Ammonia (R02540, EC 3.5.1.4). Catalysed by amidase: G3H79_00300, G3H79_03185, G3H79_33690, G3H79_38365.
  Benzamide <=> Benzoate. Benzamide + H2O <=> Benzoate + Ammonia (R05590, EC 3.5.1.4). Catalysed by amidase: G3H79_00300, G3H79_03185, G3H79_33690, G3H79_38365.
  Trinitrotoluene <=> 4-Hydroxylamino-2,6-dinitrotoluene. Trinitrotoluene + 2 NADPH + 2 H+ <=> 4-Hydroxylamino-2,6-dinitrotoluene + 2 NADP+ + H2O (R08014, EC 1.-.-.-). Catalysed by N-ethylmaleimide reductase: G3H79_29035.
  Trinitrotoluene <=> 4-Hydroxylamino-2,6-dinitrotoluene. Trinitrotoluene + 2 NADH + 2 H+ <=> 4-Hydroxylamino-2,6-dinitrotoluene + 2 NAD+ + H2O (R08017, EC 1.-.-.-). Catalysed by N-ethylmaleimide reductase: G3H79_29035.
  Trinitrotoluene <=> 2-Hydroxylamino-4,6-dinitrotoluene. Trinitrotoluene + 2 NADH + 2 H+ <=> 2-Hydroxylamino-4,6-dinitrotoluene + 2 NAD+ + H2O (R08042, EC 1.-.-.-). Catalysed by N-ethylmaleimide reductase: G3H79_29035.
  5-Fluoromuconolactone <=> 2-Maleylacetate. 5-Fluoromuconolactone + H2O <=> 2-Maleylacetate + Hydrofluoric acid (R08120, EC 3.1.1.45). Catalysed by carboxymethylenebutenolidase: G3H79_02730.
  4-Fluoromuconolactone <=> 2-Maleylacetate. 4-Fluoromuconolactone + H2O <=> 2-Maleylacetate + Hydrofluoric acid (R08121, EC 3.1.1.45). Catalysed by carboxymethylenebutenolidase: G3H79_02730.
  L-Fucose <=> L-Fucono-1,5-lactone. L-Fucose + NAD+ <=> L-Fucono-1,5-lactone + NADH + H+ (R08926, EC 1.1.1.122). Catalysed by D-threo-aldose 1-dehydrogenase: G3H79_03435.
  L-Fucono-1,5-lactone <=> L-Fuconate. L-Fucono-1,5-lactone + H2O <=> L-Fuconate (R10689, EC 3.1.1.120). Catalysed by L-fucono-1,5-lactonase: G3H79_03425.
  2,3,5-Trichlorodienelactone <=> 2,3,5-Trichloromaleylacetate. 2,3,5-Trichlorodienelactone + H2O <=> 2,3,5-Trichloromaleylacetate (R09136, EC 3.1.1.45). Catalysed by carboxymethylenebutenolidase: G3H79_02730.
  3-Chloro-2-methyldienelactone <=> 3-Chloro-2-methylmaleylacetate. 3-Chloro-2-methyldienelactone + H2O <=> 3-Chloro-2-methylmaleylacetate (R09220, EC 3.1.1.45). Catalysed by carboxymethylenebutenolidase: G3H79_02730.
  2-Chloro-5-methyl-cis-dienelactone <=> 2-Chloro-5-methylmaleylacetate. 2-Chloro-5-methyl-cis-dienelactone + H2O <=> 2-Chloro-5-methylmaleylacetate (R09222, EC 3.1.1.45). Catalysed by carboxymethylenebutenolidase: G3H79_02730.
  1D-chiro-Inositol <=> 1-Keto-D-chiro-inositol. 1D-chiro-Inositol + NAD+ <=> 1-Keto-D-chiro-inositol + NADH + H+ (R09951, EC 1.1.1.369). Catalysed by myo-inositol 2-dehydrogenase / D-chiro-inositol 1-dehydrogenase: G3H79_06355, G3H79_35550.
  Methanesulfonic acid <=> Sulfite. Methanesulfonic acid + Reduced FMN + Oxygen <=> FMN + Sulfite + H2O + Formaldehyde (R10206, EC 1.14.14.34, 1.14.14.5). Catalysed by alkanesulfonate monooxygenase: G3H79_01685, G3H79_02000.
  2-Aminoethylphosphonate <=> Phosphonoacetaldehyde. 2-Aminoethylphosphonate + Oxygen + H2O <=> Phosphonoacetaldehyde + Ammonia + Hydrogen peroxide (R13389, EC 1.5.3.27). Catalysed by 2-(methylaminoethyl)phosphonate oxidase: G3H79_23545.
  3,24-Dioxocholest-4-en-26-oyl-CoA <=> 3-Oxochol-4-en-24-oyl-CoA. 3,24-Dioxocholest-4-en-26-oyl-CoA + CoA <=> 3-Oxochol-4-en-24-oyl-CoA + Propanoyl-CoA (R13467, EC 2.3.1.16). Catalysed by acetyl-CoA acyltransferase: G3H79_05005, G3H79_26270, G3H79_07790, G3H79_26400, G3H79_32230.
  3,22-Dioxochol-4-en-24-oyl-CoA <=> 3-Oxopregnene-20-carboxyl-CoA. 3,22-Dioxochol-4-en-24-oyl-CoA + CoA <=> 3-Oxopregnene-20-carboxyl-CoA + Acetyl-CoA (R13471, EC 2.3.1.16). Catalysed by acetyl-CoA acyltransferase: G3H79_05005, G3H79_26270, G3H79_07790, G3H79_26400, G3H79_32230.
  3-Oxo-4,17-pregnadiene-20-carboxyl-CoA <=> 17-Hydroxy-3-oxo-4-pregnene-20-carboxyl-CoA. 3-Oxo-4,17-pregnadiene-20-carboxyl-CoA + H2O <=> 17-Hydroxy-3-oxo-4-pregnene-20-carboxyl-CoA (R13473, EC 4.2.1.-). Catalysed by 3-oxo-4,17-pregnadiene-20-carboxyl-CoA hydratase beta subunit: G3H79_18805.
  3-[(3aS,4S,5R,7aS)-5-Hydroxy-7a-methyl-1-oxooctahydro-1H-inden-4-yl]-3-oxopropanoyl-CoA <=> (3aS,4S,5R,7aS)-5-Hydroxy-7a-methyl-1-oxooctahydro-1H-indene-4-carboxyl-CoA + Acetyl-CoA. 3-[(3aS,4S,5R,7aS)-5-Hydroxy-7a-methyl-1-oxooctahydro-1H-inden-4-yl]-3-oxopropanoyl-CoA + CoA <=> (3aS,4S,5R,7aS)-5-Hydroxy-7a-methyl-1-oxooctahydro-1H-indene-4-carboxyl-CoA + Acetyl-CoA (R13479, EC 2.3.1.16). Catalysed by acetyl-CoA acyltransferase: G3H79_05005, G3H79_26270, G3H79_07790, G3H79_26400, G3H79_32230.
  9-Carboxy-6-methyl-3,7-dioxononanoyl-CoA <=> 7-Carboxy-4-methyl-5-oxoheptanoyl-CoA. 9-Carboxy-6-methyl-3,7-dioxononanoyl-CoA + CoA <=> 7-Carboxy-4-methyl-5-oxoheptanoyl-CoA + Acetyl-CoA (R13483, EC 2.3.1.16). Catalysed by acetyl-CoA acyltransferase: G3H79_05005, G3H79_26270, G3H79_07790, G3H79_26400, G3H79_32230.

Other genes on the map
  G3H79_04785: CoA transferase [K01796; EC 5.1.99.4]

The pathway described above: Microbial metabolism in diverse environments - Streptomyces aureoverticillatus
KEGG pathway saov01120

Modules complete in this genome
  Ectoine biosynthesis, aspartate => ectoine (M00033)
  Pentose phosphate pathway (Pentose phosphate cycle) (M00004)
  Pentose phosphate pathway, oxidative phase, glucose-6P => ribulose-5P (M00006)
  Pentose phosphate pathway, non-oxidative phase, fructose-6P => ribose-5P (M00007)
  Assimilatory sulfate reduction, sulfate => H2S (M00176)
  Phosphate acetyltransferase-acetate kinase pathway, acetyl-CoA => acetate (M00579)
  CAM (Crassulacean acid metabolism), dark (M00168)
  Methylcitrate cycle (M00982)
